One subsystem of Model Exported from COBRA Toolbox (hongzhonglu/yeast_GEM_multi_omics_analysis), a genome-scale metabolic model of Saccharomyces cerevisiae S288C: 16 reactions and 14 genes.

- 3-methyl-2-oxobutanoate + H+ -> carbon dioxide + isobutyraldehyde in the cytoplasm. 3-methyl-2-oxobutanoate decarboxylase, encoded by PDC6 or PDC1 or PDC5.
- H+ + isobutyraldehyde + NADH -> isobutanol + NAD in the cytoplasm. aldehyde dehydrogenase (isobutyl alcohol, NAD), encoded by ADH5 or SFA1 or ADH1.
- acetyl-CoA + isobutanol -> coenzyme A + isobutyl acetate in the cytoplasm. alcohol acetyltransferase (isobutyl alcohol), encoded by ATF2 or ATF1.
- H+ + isobutyraldehyde + NADPH -> isobutanol + NADP(+) in the cytoplasm. aldehyde dehydrogenase (isobutyl alcohol, NADP), encoded by ADH7 or ADH6.
- (S)-3-methyl-2-oxopentanoate + H+ -> 2-methylbutanal + carbon dioxide in the cytoplasm. 3-methyl-2-oxopentanoate decarboxylase, encoded by THI3 or PDC6 or PDC1 or PDC5.
- 2-methylbutanal + H+ + NADH -> 2-methylbutanol + NAD in the cytoplasm. aldehyde dehydrogenase (2-methylbutanol, NAD), encoded by ADH5 or SFA1 or ADH1.
- 2-methylbutanol + acetyl-CoA -> 2-methylbutyl acetate + coenzyme A in the cytoplasm. alcohol acetyltransferase (2-methylbutanol), encoded by ATF2 or ATF1.
- 2-methylbutanal + H+ + NADPH -> 2-methylbutanol + NADP(+) in the cytoplasm. aldehyde dehydrogenase (2-methylbutanol, NADP), encoded by ADH7 or YPR1 or ADH6.
- acetyl-CoA + ethanol -> coenzyme A + ethyl acetate in the cytoplasm. alcohol acetyltransferase (ethanol), encoded by ATF2 or ATF1.
- 2-phenylethanol + acetyl-CoA -> coenzyme A + phenethyl acetate in the cytoplasm. alcohol acetyltransferase (phenylethanol alcohol), encoded by ATF2 or ATF1.
- 2-methylbutanal + H+ + NADH -> 2-methylbutanol + NAD in the cytoplasm. aldehyde dehydrogenase (2-methylbutanol, NAD), encoded by ADH4 or ADH3.
- 3-methylbutanal + H+ + NADH -> isoamylol + NAD in the cytoplasm. aldehyde dehydrogenase (isoamyl alcohol, NAD), encoded by ADH5 or SFA1 or ADH1. MetaNetX ID curated (PR #220)
- acetyl-CoA + isoamylol -> coenzyme A + isoamyl acetate in the cytoplasm. alcohol acetyltransferase (isoamyl alcohol), encoded by ATF2 or ATF1.
- 3-methylbutanal + H+ + NADH -> isoamylol + NAD in the cytoplasm. aldehyde dehydrogenase (isoamyl alcohol, NAD), encoded by ADH4 or ADH3. MetaNetX ID curated (PR #220)
- 3-methylbutanal + H+ + NADPH -> isoamylol + NADP(+) in the cytoplasm. aldehyde dehydrogenase (isoamyl alcohol, NADP), encoded by ADH7 or ADH6. MetaNetX ID curated (PR #220)
- H+ + isobutyraldehyde + NADH -> isobutanol + NAD in the cytoplasm. aldehyde dehydrogenase (isobutyl alcohol, NAD), encoded by ADH4 or ADH3.

Genes: PDC6, PDC1, PDC5, THI3, ATF2, ATF1, ADH5, SFA1, ADH1, ADH4, ADH3, ADH7, YPR1, ADH6

Subsystem: Complex alcohol metabolism